# Glycine, serine and threonine metabolism - Enterobacter sp. SGAir0187
KEGG pathway lni00260
Organism: Enterobacter sp. SGAir0187 (Prokaryotes > Bacteria > Enterobacteria > Enterobacter)
Projected from a reference pathway through KEGG orthologs, so not all of it need apply to this organism.
Class: Metabolism > Amino acid metabolism

[Threonine biosynthesis, aspartate => homoserine => threonine (module M00018, complete in this genome)]
Step 1: L-Aspartate => 4-Phospho-L-aspartate. ATP + L-Aspartate <=> ADP + 4-Phospho-L-aspartate (R00480, EC 2.7.2.4). Catalysed by aspartate kinase: lysC (CWR52_11290); bifunctional aspartokinase / homoserine dehydrogenase 1: CWR52_08915; bifunctional aspartokinase / homoserine dehydrogenase 2: CWR52_13155.
Step 2: 4-Phospho-L-aspartate => L-Aspartate 4-semialdehyde. L-Aspartate 4-semialdehyde + Orthophosphate + NADP+ <=> 4-Phospho-L-aspartate + NADPH + H+ (R02291, EC 1.2.1.11). Catalysed by aspartate-semialdehyde dehydrogenase: asd (CWR52_14040).
Step 3: L-Aspartate 4-semialdehyde <=> L-Homoserine. L-Homoserine + NAD+ <=> L-Aspartate 4-semialdehyde + NADH + H+ (R01773, EC 1.1.1.3). Catalysed by bifunctional aspartokinase / homoserine dehydrogenase 1: CWR52_08915; bifunctional aspartokinase / homoserine dehydrogenase 2: CWR52_13155. Alternatively: L-Homoserine + NADP+ <=> L-Aspartate 4-semialdehyde + NADPH + H+ (R01775, EC 1.1.1.3). Catalysed by bifunctional aspartokinase / homoserine dehydrogenase 1: CWR52_08915; bifunctional aspartokinase / homoserine dehydrogenase 2: CWR52_13155.
Step 4: L-Homoserine => O-Phospho-L-homoserine. ATP + L-Homoserine <=> ADP + O-Phospho-L-homoserine (R01771, EC 2.7.1.39). Catalysed by homoserine kinase: CWR52_08910.
Step 5: O-Phospho-L-homoserine => L-Threonine. O-Phospho-L-homoserine + H2O <=> L-Threonine + Orthophosphate (R01466, EC 4.2.3.1). Catalysed by threonine synthase: CWR52_08905.

[Serine biosynthesis, glycerate-3P => serine (module M00020, complete in this genome)]
Step 1: 3-Phospho-D-glycerate <=> 3-Phosphonooxypyruvate. 3-Phospho-D-glycerate + NAD+ <=> 3-Phosphonooxypyruvate + NADH + H+ (R01513, EC 1.1.1.95). Catalysed by D-3-phosphoglycerate dehydrogenase / 2-oxoglutarate reductase: CWR52_16625.
Step 2: 3-Phosphonooxypyruvate <=> O-Phospho-L-serine. O-Phospho-L-serine + 2-Oxoglutarate <=> 3-Phosphonooxypyruvate + L-Glutamate (R04173, EC 2.6.1.52). Catalysed by phosphoserine aminotransferase: serC (CWR52_04740).
Step 3: O-Phospho-L-serine => L-Serine. O-Phospho-L-serine + H2O <=> L-Serine + Orthophosphate (R00582, EC 3.1.3.3). Catalysed by phosphoserine phosphatase: CWR52_09000.

[Betaine biosynthesis, choline => betaine (module M00555, complete in this genome)]
Step 1: Choline => Betaine aldehyde. Choline + Acceptor <=> Betaine aldehyde + Reduced acceptor (R01025, EC 1.1.99.1). Catalysed by choline dehydrogenase: betA (CWR52_06545).
Step 2: Betaine aldehyde => Betaine. Betaine aldehyde + NAD+ + H2O <=> Betaine + NADH + 2 H+ (R02565, EC 1.2.1.8). Catalysed by betaine-aldehyde dehydrogenase: CWR52_06540. Alternatively: Betaine aldehyde + NADP+ + H2O <=> Betaine + NADPH + 2 H+ (R02566, EC 1.2.1.8). Catalysed by betaine-aldehyde dehydrogenase: CWR52_06540.

[Glycine cleavage system (module M00621, complete in this genome)]
Step 1: Glycine + Lipoylprotein <=> [Protein]-S8-aminomethyldihydrolipoyllysine + CO2 (R03425, EC 1.4.4.2). Catalysed by glycine cleavage system P protein (glycine dehydrogenase): CWR52_16680.
Step 2: [Protein]-S8-aminomethyldihydrolipoyllysine + Tetrahydrofolate <=> Dihydrolipoylprotein + 5,10-Methylenetetrahydrofolate + Ammonia (R04125, EC 2.1.2.10). Catalysed by glycine cleavage system T protein (aminomethyltransferase): gcvT (CWR52_16670).
Step 3: Dihydrolipoylprotein => Lipoylprotein. Dihydrolipoylprotein + NAD+ <=> Lipoylprotein + NADH + H+ (R03815, EC 1.8.1.4). Catalysed by dihydrolipoyl dehydrogenase: lpdA (CWR52_08430).
Step 4: From the substrate of step 2: Glycine + Tetrahydrofolate => Ammonia + 5,10-Methylenetetrahydrofolate. Glycine + Tetrahydrofolate + NAD+ <=> 5,10-Methylenetetrahydrofolate + Ammonia + CO2 + NADH + H+ (R01221, EC 1.4.1.27). Catalysed by glycine cleavage system P protein (glycine dehydrogenase): CWR52_16680; dihydrolipoyl dehydrogenase: lpdA; glycine cleavage system T protein (aminomethyltransferase): gcvT; glycine cleavage system H protein: gcvH (CWR52_16675).

[Cysteine biosynthesis, homocysteine + serine => cysteine (module M00338, complete in this genome)]
Step 1: L-Serine + L-Homocysteine => L-Cystathionine. L-Serine + L-Homocysteine <=> L-Cystathionine + H2O (R01290, EC 4.2.1.22). Catalysed by cystathionine beta-synthase: CWR52_02680.
Step 2: L-Cystathionine <=> L-Cysteine. L-Cystathionine + H2O <=> L-Cysteine + Ammonia + 2-Oxobutanoate (R01001, EC 4.4.1.1). Catalysed by cystathionine gamma-lyase: CWR52_02685.

[Further reactions]
  L-Aspartate 4-semialdehyde => L-2,4-Diaminobutanoate. L-Glutamate + L-Aspartate 4-semialdehyde <=> 2-Oxoglutarate + L-2,4-Diaminobutanoate (R06977, EC 2.6.1.76). Catalysed by diaminobutyrate-2-oxoglutarate transaminase: CWR52_20195.
  Glycine <=> L-Serine. 5,10-Methylenetetrahydrofolate + Glycine + H2O <=> Tetrahydrofolate + L-Serine (R00945, EC 2.1.2.1). Catalysed by glycine hydroxymethyltransferase: CWR52_18315.
  L-Serine => Pyruvate. L-Serine <=> Pyruvate + Ammonia (R00220, EC 4.3.1.17, 4.3.1.19). Catalysed by L-serine dehydratase: CWR52_17070, CWR52_21740; threonine dehydratase: ilvA (CWR52_13360), tdcB (CWR52_15505).
  L-2,4-Diaminobutanoate => 1,3-Diaminopropane. L-2,4-Diaminobutanoate <=> 1,3-Diaminopropane + CO2 (R07650, EC 4.1.1.86). Catalysed by L-2,4-diaminobutyrate decarboxylase: CWR52_20190.
  L-Threonine <=> Glycine. L-Threonine <=> Glycine + Acetaldehyde (R00751, EC 4.1.2.48). Catalysed by threonine aldolase: CWR52_04925.
  Glycine <=> L-2-Amino-3-oxobutanoic acid. Acetyl-CoA + Glycine <=> CoA + L-2-Amino-3-oxobutanoic acid (R00371, EC 2.3.1.29). Catalysed by glycine C-acetyltransferase: kbl (CWR52_11970).
  Aminoacetone => Methylglyoxal. Aminoacetone + H2O + Oxygen <=> Methylglyoxal + Ammonia + Hydrogen peroxide (R02529, EC 1.4.3.21). Catalysed by primary-amine oxidase: CWR52_01865.
  Glycine <=> L-Allothreonine. L-Allothreonine <=> Glycine + Acetaldehyde (R06171, EC 4.1.2.48). Catalysed by threonine aldolase: CWR52_04925.
  L-Allothreonine => L-2-Amino-3-oxobutanoic acid. L-Allothreonine + NADP+ <=> L-2-Amino-3-oxobutanoic acid + NADPH + H+ (R10851, EC 1.1.1.381). Catalysed by 3-hydroxy acid dehydrogenase / malonic semialdehyde reductase: ydfG (CWR52_01920).
  L-Threonine => 2-Oxobutanoate. L-Threonine <=> 2-Oxobutanoate + Ammonia (R00996, EC 4.3.1.19). Catalysed by threonine dehydratase: ilvA, tdcB.
  L-Threonine => L-2-Amino-3-oxobutanoic acid. L-Threonine + NAD+ <=> L-2-Amino-3-oxobutanoic acid + NADH + H+ (R01465, EC 1.1.1.103). Catalysed by threonine 3-dehydrogenase: CWR52_11965.
  L-Serine <=> D-Serine (R00589, EC 5.1.1.10). Catalysed by amino-acid racemase: CWR52_16880.
  D-Serine <=> Pyruvate. D-Serine <=> Pyruvate + Ammonia (R00221, EC 4.3.1.18). Catalysed by D-serine dehydratase: dsdA (CWR52_12395).
  L-Serine => L-Cysteine. L-Serine + Hydrogen sulfide <=> L-Cysteine + H2O (R00891, EC 4.2.1.22). Catalysed by cystathionine beta-synthase: CWR52_02680.
  L-Serine => Phosphatidylserine. CDP-diacylglycerol + L-Serine <=> CMP + Phosphatidylserine (R01800, EC 2.7.8.8). Catalysed by CDP-diacylglycerol---serine O-phosphatidyltransferase: CWR52_18135.
  L-Serine => L-Tryptophan. L-Serine + Indoleglycerol phosphate <=> L-Tryptophan + D-Glyceraldehyde 3-phosphate + H2O (R02722, EC 4.2.1.20). Catalysed by tryptophan synthase alpha chain: CWR52_22430; tryptophan synthase beta chain: trpB (CWR52_22435).
  D-Glycerate <=> Hydroxypyruvate. D-Glycerate + NAD+ <=> Hydroxypyruvate + NADH + H+ (R01388, EC 1.1.1.81). Catalysed by glyoxylate/hydroxypyruvate/2-ketogluconate reductase: ghrB (CWR52_11630); glyoxylate/hydroxypyruvate reductase: ghrA (CWR52_03970).
  D-Glycerate <=> Hydroxypyruvate. D-Glycerate + NADP+ <=> Hydroxypyruvate + NADPH + H+ (R01392, EC 1.1.1.79, 1.1.1.81). Catalysed by glyoxylate/hydroxypyruvate/2-ketogluconate reductase: ghrB; glyoxylate/hydroxypyruvate reductase: ghrA.
  D-Glycerate => 2-Phospho-D-glycerate. D-Glycerate + ATP <=> 2-Phospho-D-glycerate + ADP (R08572, EC 2.7.1.165). Catalysed by glycerate 2-kinase: CWR52_17130.
  2-Phospho-D-glycerate <=> 3-Phospho-D-glycerate (R01518, EC 5.4.2.11, 5.4.2.12). Catalysed by 2,3-bisphosphoglycerate-dependent phosphoglycerate mutase: CWR52_05705; 2,3-bisphosphoglycerate-independent phosphoglycerate mutase: CWR52_11930; 2,3-bisphosphoglycerate-dependent phosphoglycerate mutase: gpmB (CWR52_08950).

[Modules complete in this genome]
  Serine biosynthesis, glycerate-3P => serine (M00020)
  Cysteine biosynthesis, homocysteine + serine => cysteine (M00338)
  Threonine biosynthesis, aspartate => homoserine => threonine (M00018)
  Betaine biosynthesis, choline => betaine (M00555)
  Glycine cleavage system (M00621)
